Tyrosine metabolism in Methyloversatilis universalis Fam50001
Subsystem of AGORA 1.03 Methyloversatilis universalis Fam50001, a genome-scale metabolic model of Methyloversatilis universalis Fam50001. It holds 6 reactions and 16 genes.

1. 3, 4-Dihydroxyphenylethyleneglycol:NAD+ Oxidoreductase, EC 1.1.1.1
   3,4-Dihydroxymandelaldehyde + H+ + NADH ⇌ 3,4-Dihydroxyphenylethyleneglycol + NAD+  (cytosol)
   Genes: g.216519.CDS.1120 or g.216519.CDS.3518 or g.216519.CDS.2192

2. 3-Hydroxy-L-Tyrosine Carboxy-Lyase, EC 4.1.1.28
   L-dopa + H+ → CO2 + dopaminium(1+)  (cytosol)
   Genes: g.216519.CDS.2873 or g.216519.CDS.1659

3. prephenate dehydrogenase, EC 1.3.1.12
   NAD+ + Prephenate → 3-(4-hydroxyphenyl)pyruvate + CO2 + NADH  (cytosol)
   Genes: g.216519.CDS.562

4. Tyrosine Transaminase, EC 2.6.1.1, 2.6.1.5, 2.6.1.57
   2-Oxoglutarate + L-tyrosine ⇌ 3-(4-hydroxyphenyl)pyruvate + L-glutamate(1-)  (cytosol)
   Genes: (g.216519.CDS.1387 or g.216519.CDS.2633 or g.216519.CDS.3380 or g.216519.CDS.1560 or g.216519.CDS.2663 or g.216519.CDS.2402 or g.216519.CDS.2041) or g.216519.CDS.1882 or (g.216519.CDS.431 and g.216519.CDS.3195)

5. PrephenateNADP+ oxidoreductase(decarboxylating), EC 1.3.1.13
   NADP+ + Prephenate → 3-(4-hydroxyphenyl)pyruvate + CO2 + NADPH  (cytosol)
   Genes: g.216519.CDS.562

6. L-Tyrosine Carboxy-Lyase, EC 4.1.1.25, 4.1.1.28
   H+ + L-tyrosine → CO2 + tyraminium  (cytosol)
   Genes: g.216519.CDS.1659 or g.216519.CDS.2873

Genes: g.216519.CDS.1120, g.216519.CDS.3518, g.216519.CDS.2192, g.216519.CDS.2873, g.216519.CDS.1659, g.216519.CDS.562, g.216519.CDS.1387, g.216519.CDS.2633, g.216519.CDS.3380, g.216519.CDS.1560, g.216519.CDS.2663, g.216519.CDS.2402, g.216519.CDS.2041, g.216519.CDS.1882, g.216519.CDS.431, g.216519.CDS.3195